490.6 (emmamglass/PATHGENN): Pyrimidine metabolism
Organism: Neisseria sicca
39 reactions and 37 genes.
The model file names no subsystems; reactions are grouped by the subsystem or pathway that their identifiers have in BiGG, VMH, KEGG or MetaCyc, so a group may be only a fragment of its pathway.
The model names genes by KEGG entries, such as nsi:A6J88_07650. These are probably homologs, not this organism's own genes.

1. Cytidylate Kinase (rxn27766_c), EC 2.7.4.14, 2.7.4.25
   ATP + CMP + H+ <=> ADP + CDP  (cytosol)
   Genes: nsi:A6J88_07650

2. 2'-Deoxycytidine diphosphate:oxidized-thioredoxin 2'-oxidoreductase (rxn30430_c), EC 1.17.4.1
   CDP + trdrd <=> dCDP + H2O + trdox  (cytosol)
   Genes: nsi:A6J88_11305 or nsi:A6J88_11295

3. Cytidylate Kinase (rxn28376_c), EC 2.7.4.14, 2.7.4.25
   dCMP + ATP + H+ <=> ADP + dCDP  (cytosol)
   Genes: nsi:A6J88_07650

4. Dcdp Phosphotransferase (rxn32308_c), EC 2.7.4.6
   ATP + dCDP <=> dCTP + ADP  (cytosol)
   Genes: nsi:A6J88_07675

5. Dctp Deaminase (rxn32567_c), EC 3.5.4.13
   H2O + H+ + dCTP <=> NH3 + dUTP  (cytosol)
   Genes: nsi:A6J88_09910

6. Dudp Phosphotransferase (rxn33340_c), EC 2.7.4.6
   ATP + dUDP <=> dUTP + ADP  (cytosol)
   Genes: nsi:A6J88_07675

7. Dutp Pyrophosphatase (rxn32257_c), EC 3.6.1.19, 3.6.1.23
   H2O + dUTP => PPi + 2 H+ + dUMP  (cytosol)
   Genes: nsi:A6J88_07900 or nsi:A6J88_12715 or gct:GC56T3_0826

8. ATP:dUMP phosphotransferase (rxn30447_c), EC 2.7.4.4, 2.7.4.9
   dUMP + ATP + H+ <=> ADP + dUDP  (cytosol)
   Genes: nsi:A6J88_00785

9. 2'-Deoxyuridine 5'-diphosphate:oxidized-thioredoxin (rxn30431_c), EC 1.17.4.1
   UDP + trdrd <=> dUDP + H2O + trdox  (cytosol)
   Genes: nsi:A6J88_11305 or nsi:A6J88_11295

10. Thioredoxin Reductase (Nadph) (rxn32758_c), EC 1.6.4.5, 1.8.1.9
   NADPH + H+ + trdox <=> NADP + trdrd  (cytosol)
   Genes: sali:L593_11230 or hdl:HALDL1_09755 or ipo:Ilyop_2474 or psim:KR76_26690

11. 5,10-Methylenetetrahydrofolate:dUMP C-methyltransferase (rxn32556_c), EC 2.1.1.45
   5-10-Methylenetetrahydrofolate + dUMP => dTMP + Dihydrofolate  (cytosol)
   Genes: nsi:A6J88_05900

12. Thymidylate Kinase (rxn33672_c), EC 2.7.4.12, 2.7.4.13, 2.7.4.9
   dTMP + ATP + H+ <=> dTDP + ADP  (cytosol)
   Genes: nsi:A6J88_00785

13. Dtdp Phosphotransferase (rxn32898_c), EC 2.7.4.6
   ATP + dTDP <=> TTP + ADP  (cytosol)
   Genes: nsi:A6J88_07675

14. 5'-nucleotidase (dTMP) (rxn29955_c), EC 3.1.3.35, 3.1.3.5
   H2O + dTMP => Thymidine + Phosphate  (cytosol)
   Genes: nsi:A6J88_08215 or nsi:A6J88_11770 or bana:BARAN1_0251 or mdv:C5Q96_06450

15. 5'-Nucleotidase (Dump) (rxn29956_c), EC 3.1.3.5
   H2O + dUMP => Deoxyuridine + Phosphate  (cytosol)
   Genes: nsi:A6J88_08215 or nsi:A6J88_11770 or bana:BARAN1_0251 or mdv:C5Q96_06450

16. ATP:CDP phosphotransferase (rxn32981_c), EC 2.7.4.6
   ATP + CDP <=> ADP + CTP  (cytosol)
   Genes: nsi:A6J88_07675

17. CTP aminohydrolase (rxn00407_c), EC 3.5.4.13
   H2O + CTP + H+ <=> NH3 + UTP  (cytosol)
   Genes: nsi:A6J88_09910

18. CTP synthase (rxn33242_c), EC 6.3.4.2
   L-Glutamine + UTP + H2O + ATP => L-Glutamate + CTP + ADP + Phosphate + 2 H+  (cytosol)
   Genes: hhm:BN341_18130 or nsi:A6J88_06120

19. Utp:Ammonia Ligase (Adp-Forming) (rxn32058_c), EC 6.3.4.2
   ATP + NH3 + UTP => ADP + Phosphate + CTP + 2 H+  (cytosol)
   Genes: hhm:BN341_18130 or nsi:A6J88_06120

20. ATP:UDP phosphotransferase (rxn33550_c), EC 2.7.4.6
   ATP + UDP <=> ADP + UTP  (cytosol)
   Genes: nsi:A6J88_07675

21. 5-Methylcytosine aminohydrolase (rxn01025_c), EC 3.5.4.1
   5-Methylcytosine + H2O + H+ <=> Thymine + NH3  (cytosol)
   Genes: nma:NMA1129

22. 5,6-Dihydrothymine:NAD+ oxidoreductase (rxn01027_c), EC 1.3.1.1
   Dihydrothymine + NAD <=> NADH + H+ + Thymine  (cytosol)
   Genes: aar:Acear_0460

23. Atp:2'-Deoxy-5-Hydroxymethylcytidine-5'-Diphosphate Phosphotransferase (rxn00107_c), EC 2.7.4.6
   2'-Deoxy-5-hydroxymethylcytidine-5'-diphosphate + ATP <=> 2'-Deoxy-5-hydroxymethylcytidine-5'-triphosphate + ADP  (cytosol)
   Genes: nsi:A6J88_07675

24. 3-Hydroxypropionate:Nadp+ Oxidoreductase (rxn16149_c), EC 1.1.1.-, 1.1.1.298
   Hydracrylic acid + NADP <=> 3-Oxopropanoate + NADPH + H+  (cytosol)
   Genes: nsi:A6J88_11690

25. 5,6-Dihydrouracil:NAD+ oxidoreductase (rxn00719_c), EC 1.3.1.1
   Hydrouracil + NAD <=> NADH + H+ + Uracil  (cytosol)
   Genes: aar:Acear_0460

26. UMP diphosphorylase (rxn29942_c), EC 2.4.2.9
   Uracil + PRPP => PPi + H+ + UMP  (cytosol)
   Genes: nsi:A6J88_07105

27. Ump Kinase (rxn32095_c), EC 2.7.4.14, 2.7.4.22, 2.7.4.4
   UMP + ATP + H+ <=> ADP + UDP  (cytosol)
   Genes: nsi:A6J88_07650 or nsi:A6J88_04300

28. Rxnqt-4150 (rxn31059_c), EC 3.1.3.5
   H2O + UMP => Uridine + Phosphate  (cytosol)
   Genes: nsi:A6J88_08215 or nsi:A6J88_11770 or bana:BARAN1_0251 or mdv:C5Q96_06450

29. 5'-Nucleotidase (Dcmp) (rxn29952_c), EC 3.1.3.-, 3.1.3.5
   H2O + dCMP => Deoxycytidine + Phosphate  (cytosol)
   Genes: nsi:A6J88_08215 or nsi:A6J88_11770 or bana:BARAN1_0251 or mdv:C5Q96_06450

30. Cytidine-5'-Monophosphate Phosphohydrolase (rxn32982_c), EC 3.1.3.5, 3.1.3.91
   H2O + CMP => Cytidine + Phosphate  (cytosol)
   Genes: nsi:A6J88_08215 or nsi:A6J88_11770 or bana:BARAN1_0251 or mdv:C5Q96_06450

31. ODCase (rxn38244_c), EC 4.1.1.23
   Orotidylic acid + H+ => CO2 + UMP  (cytosol)
   Genes: nsi:A6J88_07820

32. CARBPSYN-RXN (rxn38060_c), EC 6.3.5.5
   H2O + 2 ATP + L-Glutamine + H2CO3 => 2 ADP + Phosphate + L-Glutamate + 2 H+ + Carbamoylphosphate  (cytosol)
   Genes: haxi:HAALTHF_04080n or nsi:A6J88_00500 or nsi:A6J88_04750 or nsi:A6J88_00470

33. ASPCARBTRANS-RXN (rxn35448_c), EC 2.1.3.2
   L-Aspartate + Carbamoylphosphate => Phosphate + H+ + N-Carbamoyl-L-aspartate  (cytosol)
   Genes: nsi:A6J88_03465 or nsi:A6J88_03460

34. Dihydroorotase (rxn35449_c), EC 3.5.2.3
   N-Carbamoyl-L-aspartate + H+ <=> H2O + S-Dihydroorotate  (cytosol)
   Genes: nsi:A6J88_12675

35. (S)-dihydroorotate:quinone oxidoreductase (rxn31423_c), EC 1.3.5.2
   S-Dihydroorotate + Chinone <=> Orotate + Quinol  (cytosol)
   Genes: nsi:A6J88_04505

36. OPRT (rxn38243_c), EC 2.4.2.10
   PPi + H+ + Orotidylic acid <=> PRPP + Orotate  (cytosol)
   Genes: nsi:A6J88_04230

37. Dihydroorotate Dehydrogenase (Ambiguous) (rxn38082_c), EC 1.3.3.1, 1.3.98.1
   O2 + S-Dihydroorotate => H2O2 + Orotate  (cytosol)
   Genes: nsi:A6J88_09380

38. Cytidine-5'-Monophosphate Phosphoribohydrolase (rxn15049_c), EC 3.2.2.10
   H2O + CMP <=> Cytosine + alpha-D-Ribose 5-phosphate  (cytosol)
   Genes: ege:EM595_2836

39. Cytosine aminohydrolase (rxn00717_c), EC 3.5.4.1
   Cytosine + H2O + H+ => Uracil + NH3  (cytosol)
   Genes: nma:NMA1129